A KEGG organism pathway
Organism: Lactobacillus helveticus DPC 4571 (Prokaryotes > Bacteria > Bacilli > Lactobacillus)
Genes are placed on KEGG's reference pathway by orthology. The organism may not use every step.

## Interactions and regulation (reference wiring, genes placed by orthology)
Key: -> activation, -| inhibition, => induced expression, =| repressed expression, --- binding, -+- dissociation, ..> indirect effect, -/- lost interaction, ... state change.
lhv_1913 [luxS] is linked to R-THMF (relation type not given)

## Genes
lhv_1913: LuxS [K07173; EC 4.4.1.21]
lhv_0214: Oligopeptide ABC transporter, substrate binding protein [K15580]
lhv_0215: ABC-type oligopeptide transport system, periplasmic component [K15580]
lhv_0217: Oligopeptide ABC transporter, permease protein [K15581]
lhv_0218: Oligopeptide transport system permease protein [K15582]
lhv_0219: Oligopeptide ABC transporter, ATP-binding protein [K15583]
lhv_0220: ABC-type oligopeptide transport system, ATPase component [K10823]
lhv_2929: Oligopeptide ABC transporter substrate [K02035]
lhv_2931: Oligopeptide transport protein [K02033]
lhv_2930: Oligopeptide ABC transporter protein [K02034]
lhv_1391: Oligopeptide ABC transporter [K02031]
lhv_2932: Oligopeptide ABC transporter protein [K02032]
lhv_1585: hypothetical protein [K03217]
lhv_2105: Stage III sporulation protein [K03217]
lhv_0380: Preprotein translocase, SecE subunit [K03073]
lhv_0471: Preprotein translocase [K03075]
lhv_0332: Preprotein translocase, SecY subunit [K03076]
lhv_0431: Preprotein translocase subunit YajC [K03210]
lhv_0720: Preprotein translocase [K03070; EC 7.4.2.8]
lhv_2936: Cell division protein [K03110]
lhv_1372: Signal recognition protein Ffh [K03106; EC 3.6.5.4]

This pathway is Quorum sensing - Lactobacillus helveticus DPC 4571.
KEGG pathway lhe02024
Class: Cellular Processes > Cellular community - prokaryotes
